Model Exported from COBRA Toolbox (ckitti/igem18.edinburghog): Alanine and Aspartate Metabolism
Organism: Escherichia coli str. K-12 substr. MG1655
9 reactions and 12 genes.

reaction | equation | compartment | EC | gene rule | PMID
Alanine racemase | L-Alanine <-> D-Alanine | cytoplasm | 5.1.1.1 | nuoG or ppk | -
D-Amino acid dehydrogenase | D-Alanine + FAD + H2O -> FADH2 + Ammonium + Pyruvate | cytoplasm | 1.4.99.1 | setA | -
L-alanine transaminase | 2-Oxoglutarate + L-Alanine <-> L-Glutamate + Pyruvate | cytoplasm | 2.6.1.2 | nuoB or fes | -
Aspartate transaminase | 2-Oxoglutarate + L-Aspartate <-> L-Glutamate + Oxaloacetate | cytoplasm | 2.6.1.1 | ttdB | -
L-asparaginase | L-Asparagine + H2O -> L-Aspartate + Ammonium | periplasm | 3.5.1.1, 3.5.1.38, 3.5.5.4 | idnO | -
L-asparaginase | L-Asparagine + H2O -> L-Aspartate + Ammonium | cytoplasm | 3.5.1.1, 3.5.1.38, 3.5.5.4 | thiM or fecC | -
Asparagine synthase (glutamine-hydrolysing) | L-Aspartate + ATP + L-Glutamine + H2O -> AMP + L-Asparagine + L-Glutamate + H+ + Diphosphate | cytoplasm | 6.3.5.4 | plsC | -
Asparagine synthetase | L-Aspartate + ATP + Ammonium -> AMP + L-Asparagine + H+ + Diphosphate | cytoplasm | 6.3.1.1, 6.3.5.4 | zupT | -
L-aspartase | L-Aspartate -> Fumarate + Ammonium | cytoplasm | 4.3.1.1 | exbD | -